One subsystem of AGORA2 Escherichia coli 3003, a genome-scale metabolic model of Escherichia coli 3003, version 2.01: 17 reactions and 28 genes.

reaction | equation | compartment | EC | gene rule | PMID
5aizc decarboxylase | 5-amino-1-(5-phospho-D-ribosyl)imidazole-4-carboxylate + H+ => 5-amino-1-(5-phospho-D-ribosyl)imidazole + CO2 | cytosol | 4.1.1.21 | (EC3003_RS02870 and EC3003_RS02875) or EC3003_RS02870 or EC3003_RS02875 | -
5-Hydroxyisourate amidohydrolase | 5-Hydroxyisourate + H2O <=> 5-Hydroxy-2-oxo-4-ureido-2,5-dihydro-1H-imidazole-5-carboxylate + H+ | cytosol | - | WP_000126543.1 or EC3003_RS04525 | -
Adenosine Deaminase | Adenosine + H2O + H+ => Inosine + Ammonium | cytosol | 3.5.4.4 | WP_000567517.1 or EC3003_RS06820 | -
Purine-Nucleoside Phosphorylase (Inosine) | Inosine + phosphate <=> Hypoxanthine + alpha-D-Ribose 1-phosphate | cytosol | 2.4.2.1, 2.4.2.15 | EC3003_RS00320 or EC3003_RS12580 or (WP_000224879.1 or WP_000194407.1) | -
Purine-Nucleoside Phosphorylase (Deoxyinosine) | Deoxyinosine + phosphate <=> 2-Deoxy-D-ribose 1-phosphate + Hypoxanthine | cytosol | 2.4.2.1, 2.4.2.4 | EC3003_RS00320 or EC3003_RS12580 or (WP_000224879.1 or WP_000194407.1) | -
Purine-Nucleoside Phosphorylase (Deoxyadenosine) | 2-deoxyadenosine + phosphate <=> 2-Deoxy-D-ribose 1-phosphate + Adenine | cytosol | 2.4.2.1 | EC3003_RS00320 or EC3003_RS12580 or (WP_000224879.1 or WP_000194407.1) | -
Purine-Nucleoside Phosphorylase (Deoxyguanosine) | Deoxyguanosine + phosphate <=> 2-Deoxy-D-ribose 1-phosphate + Guanine | cytosol | 2.4.2.1, 2.4.2.4 | EC3003_RS00320 or EC3003_RS12580 or (WP_000194407.1 or WP_000224879.1) | -
Guanine Deaminase | Guanine + H2O + H+ => Ammonium + Xanthine | cytosol | 3.5.4.3 | (EC3003_RS14810 or WP_001346752.1) or (WP_000567517.1 or EC3003_RS06820) | -
Xanthine phosphoribosyltransferase, reversible | Diphosphate + Xanthosine 5-phosphate <=> 5-Phospho-alpha-D-ribose 1-diphosphate + Xanthine | cytosol | 2.4.2.22, 2.4.2.8 | EC3003_RS00995 or EC3003_RS01755 or WP_001291991.1 | -
Xanthine:NAD+ Oxidoreductase | H2O + NAD+ + Xanthine => H+ + NADH + Urate | cytosol | 1.17.1.4 | EC3003_RS14725 and EC3003_RS14730 and EC3003_RS14735 | -
Purine-Nucleoside Phosphorylase (Guanosine) | Guanosine + phosphate <=> Guanine + alpha-D-Ribose 1-phosphate | cytosol | 2.4.2.1, 2.4.2.15 | EC3003_RS00320 or EC3003_RS12580 or (WP_000224879.1 or WP_000194407.1) | -
Purine nucleoside:orthophosphate ribosyltransferase | Nebularine + phosphate <=> Purine + alpha-D-Ribose 1-phosphate | cytosol | - | WP_000194407.1 or WP_000224879.1 | -
adenosine hydrolase | Adenosine + H2O => Adenine + D-ribose | cytosol | 3.2.2.8 | EC3003_RS11425 or EC3003_RS00535 | -
allantoinase | Allantoin + H2O => allantoate + H+ | cytosol | 3.5.2.5 | EC3003_RS02820 | -
5-Nucleotidase (IMP) | H2O + IMP => Inosine + phosphate | cytosol | 3.1.3.5, 3.1.3.99 | EC3003_RS20380 or EC3003_RS02680 or EC3003_RS20390 or EC3003_RS20375 | -
ureidoglycolate dehydrogenase | NAD+ + (-)-Ureidoglycolate => H+ + NADH + Oxalureate | cytosol | 1.1.1.154 | (WP_000214547.1 or EC3003_RS02845 or WP_000703882.1) or (WP_000703882.1 or WP_000214547.1 or EC3003_RS02845) | -
(S)-urdglyc[c]:nad[c]P+ oxidoreductase | NADP+ + (-)-Ureidoglycolate <=> H+ + NADPH + Oxalureate | cytosol | 1.1.1.154 | (WP_000703882.1 or WP_000214547.1 or EC3003_RS02845) or (WP_000703882.1 or WP_000214547.1 or EC3003_RS02845) | -

Subsystem: Purine catabolism